GCF_964249895.1 (pascalaldo/bigg_models_data): Alternate Carbon and Nitrogen source, Dipeptide Metabolism
Organism: an organism or community that the file does not name
5 reactions and 1 gene.
The model file names no subsystems; reactions are grouped by the subsystem or pathway that their identifiers have in BiGG, VMH, KEGG or MetaCyc, so a group may be only a fragment of its pathway.

1. Beta Alaninamide amidohydrolase
   Beta Alaninamide + H2O → Beta-Alanine + Ammonium  (cytosol)
   Genes: CLOINNGCF_964249895_05030

2. Beta alanine L alanine dipeptidase
   Beta alanylL alanine + H2O → D-Alanine + L-Alanine  (cytosol)
   Genes: CLOINNGCF_964249895_05030

3. Beta alanine beta alanine dipeptidase
   Beta alanyl beta alanine + H2O → 2 D-Alanine  (cytosol)
   Genes: CLOINNGCF_964249895_05030

4. Beta alanine L glycine dipeptidase
   Beta alanylL glycine + H2O → D-Alanine + Glycine  (cytosol)
   Genes: CLOINNGCF_964249895_05030

5. Beta alanine L leucine dipeptidase
   Beta alanylL leucine + H2O → D-Alanine + L-Leucine  (cytosol)
   Genes: CLOINNGCF_964249895_05030